One subsystem of SRR9206423.asm1 (Gibbons-Lab/2021_microbiome_course_data), a genome-scale metabolic model of an organism or community that the file does not name: 14 reactions and 11 genes.
The model file names no subsystems; reactions are grouped by the subsystem or pathway that their identifiers have in BiGG, VMH, KEGG or MetaCyc, so a group may be only a fragment of its pathway.

- Agmatine + H2O → N-Carbamoylputrescine + Ammonium in the cytosol. Agmatine deaminase (EC 3.5.3.12), encoded by k141_33_141. Rhea 18037, 18038; KEGG R01416; MetaNetX MNXR95529.
- N-Carbamoylputrescine + 2 H2O + H+ → Bicarbonate + Ammonium + Putrescine in the cytosol. N-carbamoylputrescine amidohydrolase, encoded by k141_33_142. MetaNetX MNXR96483.
- Allantoin + H2O → Allantoate + H+ in the cytosol. Allantoinase (EC 3.5.2.5), encoded by k141_79_27. Rhea 30819, 30820; MetaNetX MNXR95769.
- CO2 + 5,10-Methylenetetrahydrofolate + NADH + Ammonium → Glycine + NAD+ + 5,6,7,8-Tetrahydrofolate in the cytosol. Glycine cleavage system, cytosol (EC 1.4.4.2, 1.8.1.4, 2.1.2.10), encoded by k141_136_6. Rhea 27758, 27759; KEGG R01221; MetaNetX MNXR100330.
- H+ + NADH + 2 Nitric oxide → H2O + Nitrous oxide + NAD+ in the cytosol. NADH:flavorubredoxin oxidoreductase (EC 1.7.1.14), encoded by k141_138_12 or (k141_138_12 and k141_69_31). Rhea 29607, 29608; KEGG R02492; MetaNetX MNXR101954.
- H+ + Nitrous oxide + NADH → H2O + Nitrogen + NAD+ in the cytosol. Nitrous oxide reductase (nadh) (EC 1.7.99.6), encoded by k141_81_120. MetaNetX MNXR101796.
- 5 H+ + 3 NADPH + Nitrite → 2 H2O + 3 NADP+ + Ammonium in the cytosol. Nitrite Reductase (NADPH) (EC 1.7.1.4), encoded by k141_85_7. Rhea 24632, 24633; KEGG R00789; MetaNetX MNXR102063.
- 2 H+ [periplasm] + Nitrite [periplasm] + 3 Ubiquinol-8 [cytosol] → 2 H2O [periplasm] + Ammonium [periplasm] + 3 Ubiquinone-8 [cytosol]. Nitrite Reductase (Ubiquinole-8, periplasm), encoded by k141_43_93. Rhea 29155, 29156; MetaNetX MNXR102064.
- 2 H+ [periplasm] + 3 Menaquinol 8 [cytosol] + Nitrite [periplasm] → 2 H2O [periplasm] + 3 Menaquinone 8 [cytosol] + Ammonium [periplasm]. Nitrite Reductase (Menaquinole-8, periplasm), encoded by k141_43_93. Rhea 29163, 29164; MetaNetX MNXR102065.
- 4 H+ + 3 NADH + Nitrite → H2O + 3 NAD+ + Ammonium hydroxide in the cytosol. Nitrite reductase (NADH), encoded by k141_85_7. MetaNetX MNXR102068.
- 4 H+ + 3 NADPH + Nitrite → H2O + 3 NADP+ + Ammonium hydroxide in the cytosol. Nitrite reductase (NADPH) (EC 1.7.1.4), encoded by k141_85_7. MetaNetX MNXR102069.
- H2O + 2 H+ + (-)-Ureidoglycolate → CO2 + Glyoxylate + 2 Ammonium in the cytosol. Ureidoglycolate hydrolase (EC 3.5.1.116, 3.5.3.19), no gene assigned. Rhea 19809, 19810; KEGG R00469; MetaNetX MNXR105091.
- L-Glutamate + H2O + NAD+ ⇌ 2-Oxoglutarate + 2 H+ + NADH + Ammonia in the cytosol. Glutamate dehydrogenase (NAD) (EC 1.4.1.2, 1.4.1.3, 1.4.1.4), encoded by k141_137_10. Rhea 15133, 15134; KEGG R00243; MetaNetX MNXR100085.
- 2-Oxoglutarate + 2 Reduced ferredoxin + L-Glutamine + 2 H+ → 2 Oxidized ferredoxin + 2 L-Glutamate in the cytosol. L-glutamate ferredoxin oxidoreductase (EC 1.4.7.1), encoded by k141_49_18. KEGG R00021; MetaNetX MNXR100245.

Genes: k141_33_141, k141_79_27, k141_33_142, k141_137_10, k141_49_18, k141_136_6, k141_81_120, k141_138_12, k141_69_31, k141_85_7, k141_43_93

Subsystem: Nitrogen metabolism